One subsystem of AGORA2 Campylobacter jejuni subsp jejuni 6399, a genome-scale metabolic model of Campylobacter jejuni subsp jejuni 6399, version 2.01: 9 reactions and 14 genes.

- FAD + D-gluconate -> 2-Dehydro-D-gluconate + FADH2 in the cytosol. gluconate 2-dehydrogenase (acceptor) (EC 1.1.99.3), encoded by CJMHH3_RS07110.
- Sedoheptulose 1,7-bisphosphate <-> Dihydroxyacetone phosphate + D-Erythrose 4-phosphate in the cytosol. Sedoheptulose 1,7-bisphosphate D-glyceraldehyde-3-phosphate-lyase (EC 4.1.2.13), encoded by CJMHH3_RS00180.
- Glyceraldehyde 3-phosphate + Sedoheptulose 7-phosphate <-> D-Erythrose 4-phosphate + D-Fructose 6-phosphate in the cytosol. Transaldolase (EC 2.2.1.2), encoded by 1111074.3.372_41.peg or 1111074.3.373_41.peg.
- D-Erythrose 4-phosphate + D-xylulose 5-phosphate(2-) <-> D-Fructose 6-phosphate + Glyceraldehyde 3-phosphate in the cytosol. Transketolase (EC 2.2.1.1), encoded by 1111074.3.471_42.peg.
- H+ + Thiamine diphosphate + D-xylulose 5-phosphate(2-) <-> alpha,beta-Dihydroxyethyl-ThDP + Glyceraldehyde 3-phosphate in the cytosol. D-xylulose-5-phosphate:thiamin diphosphate glycolaldehydetransferase, encoded by WP_002858717.1.
- alpha-D-Ribose 5-phosphate + D-xylulose 5-phosphate(2-) <-> Glyceraldehyde 3-phosphate + Sedoheptulose 7-phosphate in the cytosol. Transketolase (EC 2.2.1.1), encoded by 1111074.3.471_42.peg.
- ATP + alpha-D-Ribose 5-phosphate <-> AMP + H+ + 5-Phospho-alpha-D-ribose 1-diphosphate in the cytosol. Phosphoribosylpyrophosphate Synthetase (EC 2.7.6.1), encoded by WP_002853293.1 or CJMHH3_RS06775.
- alpha-D-Ribose 5-phosphate <-> D-ribulose 5-phosphate(2-) in the cytosol. Ribose-5-Phosphate Isomerase (EC 5.3.1.6), encoded by WP_002853308.1 or CJMHH3_RS06810.
- D-ribulose 5-phosphate(2-) <-> D-xylulose 5-phosphate(2-) in the cytosol. Ribulose 5-Phosphate 3-Epimerase (EC 5.1.3.1), encoded by (WP_002858571.1 or CJMHH3_RS04620) or (WP_002858190.1 or CJMHH3_RS01345).

Genes: CJMHH3_RS07110, CJMHH3_RS00180, WP_002853293.1, CJMHH3_RS06775, WP_002858571.1, CJMHH3_RS04620, WP_002858190.1, CJMHH3_RS01345, WP_002853308.1, CJMHH3_RS06810, 1111074.3.372_41.peg, 1111074.3.373_41.peg, WP_002858717.1, 1111074.3.471_42.peg

Subsystem: Pentose phosphate pathway